Path2Models BMID000000140332: Lysine degradation
Organism: Rhodopseudomonas palustris (strain BisB5)
10 reactions and 46 genes.
The model assigns no subsystems; reactions are grouped by the KEGG pathway of their KEGG reaction, so a group may be only a fragment of its pathway. Arrows are two-way because the pipeline did not curate directions.

1. (S)-3-Hydroxybutanoyl-CoA hydro-lyase, EC 4.2.1.-, 4.2.1.116, 4.2.1.17, 4.2.1.55
   H2O + crotonoyl-CoA(4-) <-> (S)-3-hydroxybutanoyl-CoA(4-)  (intracellular)
   Genes: RPD_0151 or RPD_0354 or RPD_0807 or RPD_1545 or RPD_1908 or RPD_3300 or RPD_4005 or MetaCyc_GHDC_45_MONOMER or MetaCyc_GHDC_277_MONOMER or MetaCyc_GHDC_365_MONOMER or MetaCyc_GHDC_1154_MONOMER or MetaCyc_GHDC_1571_MONOMER or MetaCyc_GHDC_1860_MONOMER or MetaCyc_GHDC_1936_MONOMER or MetaCyc_GHDC_2749_MONOMER or MetaCyc_GHDC_3662_MONOMER or MetaCyc_GHDC_3668_MONOMER or MetaCyc_GHDC_3871_MONOMER or MetaCyc_GHDC_3979_MONOMER or MetaCyc_GHDC_4369_MONOMER

2. (S)-3-Hydroxybutanoyl-CoA:NAD+ oxidoreductase, EC 1.1.1.157, 1.1.1.211, 1.1.1.35
   H(+) + NADH(2-) + acetoacetyl-CoA(4-) <-> (S)-3-hydroxybutanoyl-CoA(4-) + NAD(+)  (intracellular)
   Genes: RPD_0807 or RPD_3553 or RPD_0932

3. 4-Trimethylammoniobutanal:NAD+ 1-oxidoreductase, EC 1.2.1.3, 1.2.1.47
   H2O + NAD(+) + 4-trimethylammoniobutanal <-> 2 H(+) + NADH(2-) + 4-(trimethylammonio)butanoate  (intracellular)
   Genes: RPD_2215

4. Butanoyl-CoA:(acceptor) 2,3-oxidoreductase, EC 1.3.1.44, 1.3.8.1, 1.3.99.2
   H(+) + NADH(2-) + crotonoyl-CoA(4-) <-> butanoyl-CoA + NAD(+)  (intracellular)
   Genes: RPD_0270 or RPD_0612 or RPD_0767 or RPD_0804 or RPD_1095 or RPD_1248 or RPD_2198 or RPD_3810 or RPD_4007

5. Acetyl-CoA:acetyl-CoA C-acetyltransferase, EC 2.3.1.16, 2.3.1.9
   CoA + acetoacetyl-CoA(4-) <-> 2 acetyl-CoA(4-)  (intracellular)
   Genes: RPD_0306 or RPD_0805 or RPD_1858 or RPD_3105 or RPD_3115 or RPD_3306 or RPD_3318 or RPD_3611 or RPD_3991

6. D-Lysine:2-oxocarboxylate aminotransferase, EC 2.6.1.21
   a 2-oxocarboxylate + D-lysinium(1+) <-> a D-amino acid + 6-amino-2-oxohexanoic acid zwitterion  (intracellular)
   Genes: RPD_2593

7. 2-Oxoadipate:lipoamde 2-oxidoreductase(decarboxylating and acceptor-succinylating), EC 1.2.4.2
   2 H(+) + 2-oxoadipate(2-) + Enzyme N6-(lipoyl)lysine <-> CO(2) + [Dihydrolipoyllysine-residue succinyltransferase] S-glutaryldihydrolipoyllysine  (intracellular)
   Genes: RPD_0544

8. Glutaryl-CoA:dihydrolipoamide S-succinyltransferase, EC 2.3.1.61
   dihydrolipoylprotein + glutaryl-CoA(5-) <-> CoA + [Dihydrolipoyllysine-residue succinyltransferase] S-glutaryldihydrolipoyllysine  (intracellular)
   Genes: RPD_0545

9. Glutaryl-CoA:(acceptor) 2,3-oxidoreductase (decarboxylating), EC 1.3.8.6, 1.3.99.7
   CO(2) + crotonoyl-CoA(4-) + a reduced electron-transfer flavoprotein <-> Electron-transferring flavoprotein + glutaryl-CoA(5-)  (intracellular)
   Genes: RPD_1264

10. L-Lysine 2,3-aminomutase, EC 5.4.3.2
   L-lysinium(1+) <-> (3S)-3,6-diammoniohexanoate  (intracellular)
   Genes: RPD_2506